# Base excision repair - Dietzia sp. DQ12-45-1b
KEGG pathway did03410
Organism: Dietzia sp. DQ12-45-1b (Prokaryotes > Bacteria > Actinomycetota > Dietzia)
Derived from the reference map by orthology, which does not show that the pathway is active here.
Only part of this genome's gene assignments is listed here.
Class: Genetic Information Processing > Replication and repair

Genes:
- GJR88_02962: uracil-DNA glycosylase [K03648; EC 3.2.2.27]
